Aminoacyl-tRNA biosynthesis - Jeotgalibaca sp. MA1X17-3
KEGG pathway jem00970
Organism: Jeotgalibaca sp. MA1X17-3 (Prokaryotes > Bacteria > Bacilli > Jeotgalibaca)
The steps and any description are KEGG's general ones. This genome's genes are matched to them by orthology.
Class: Genetic Information Processing > Translation

Reactions
* L-Tyrosine => L-Tyrosyl-tRNA(Tyr). ATP + L-Tyrosine + tRNA(Tyr) <=> AMP + Diphosphate + L-Tyrosyl-tRNA(Tyr) (R02918, EC 6.1.1.1). Catalysed by tyrosyl-tRNA synthetase: tyrS (LZ578_03385).
* L-Alanine => L-Alanyl-tRNA. ATP + L-Alanine + tRNA(Ala) <=> AMP + Diphosphate + L-Alanyl-tRNA (R03038, EC 6.1.1.7). Catalysed by alanyl-tRNA synthetase: alaS (LZ578_08415).
* L-Arginine => L-Arginyl-tRNA(Arg). ATP + L-Arginine + tRNA(Arg) <=> AMP + Diphosphate + L-Arginyl-tRNA(Arg) (R03646, EC 6.1.1.19). Catalysed by arginyl-tRNA synthetase: argS (LZ578_10780).
* L-Asparagine => L-Asparaginyl-tRNA(Asn). ATP + L-Asparagine + tRNA(Asn) <=> AMP + Diphosphate + L-Asparaginyl-tRNA(Asn) (R03648, EC 6.1.1.22). Catalysed by asparaginyl-tRNA synthetase: asnS (LZ578_07270).
* L-Asparaginyl-tRNA(Asn) => L-Aspartyl-tRNA(Asn). L-Asparaginyl-tRNA(Asn) + L-Glutamate + Orthophosphate + ADP <=> L-Aspartyl-tRNA(Asn) + L-Glutamine + ATP + H2O (R04212, EC 6.3.5.6). Catalysed by aspartyl-tRNA(Asn)/glutamyl-tRNA(Gln) amidotransferase subunit A: gatA (LZ578_10825); aspartyl-tRNA(Asn)/glutamyl-tRNA(Gln) amidotransferase subunit B: gatB (LZ578_10820); aspartyl-tRNA(Asn)/glutamyl-tRNA(Gln) amidotransferase subunit C: gatC (LZ578_10830).
* L-Cysteine => L-Cysteinyl-tRNA(Cys). ATP + L-Cysteine + tRNA(Cys) <=> AMP + Diphosphate + L-Cysteinyl-tRNA(Cys) (R03650, EC 6.1.1.16). Catalysed by cysteinyl-tRNA synthetase: cysS (LZ578_00740).
* L-Glutamate => L-Glutamyl-tRNA(Gln). ATP + L-Glutamate + tRNA(Gln) <=> AMP + Diphosphate + L-Glutamyl-tRNA(Gln) (R03651, EC 6.1.1.24). Catalysed by nondiscriminating glutamyl-tRNA synthetase: gltX (LZ578_00745).
* Glutaminyl-tRNA => L-Glutamyl-tRNA(Gln). Glutaminyl-tRNA + L-Glutamate + Orthophosphate + ADP <=> L-Glutamyl-tRNA(Gln) + L-Glutamine + ATP + H2O (R03905, EC 6.3.5.7). Catalysed by aspartyl-tRNA(Asn)/glutamyl-tRNA(Gln) amidotransferase subunit A: gatA; aspartyl-tRNA(Asn)/glutamyl-tRNA(Gln) amidotransferase subunit B: gatB; aspartyl-tRNA(Asn)/glutamyl-tRNA(Gln) amidotransferase subunit C: gatC.
* Glycine => Glycyl-tRNA(Gly). ATP + Glycine + tRNA(Gly) <=> AMP + Diphosphate + Glycyl-tRNA(Gly) (R03654, EC 6.1.1.14). Catalysed by glycyl-tRNA synthetase alpha chain: glyQ (LZ578_06735).
* L-Histidine => L-Histidyl-tRNA(His). ATP + L-Histidine + tRNA(His) <=> AMP + Diphosphate + L-Histidyl-tRNA(His) (R03655, EC 6.1.1.21). Catalysed by histidyl-tRNA synthetase: hisS (LZ578_06675).
* L-Isoleucine => L-Isoleucyl-tRNA(Ile). ATP + L-Isoleucine + tRNA(Ile) <=> AMP + Diphosphate + L-Isoleucyl-tRNA(Ile) (R03656, EC 6.1.1.5). Catalysed by isoleucyl-tRNA synthetase: ileS (LZ578_08915).
* L-Lysine => L-Lysyl-tRNA. ATP + L-Lysine + tRNA(Lys) <=> AMP + Diphosphate + L-Lysyl-tRNA (R03658, EC 6.1.1.6). Catalysed by lysyl-tRNA synthetase, class II: lysS (LZ578_03540).
* L-Methionyl-tRNA + 10-Formyltetrahydrofolate <=> Tetrahydrofolate + N-Formylmethionyl-tRNA (R03940, EC 2.1.2.9). Catalysed by methionyl-tRNA formyltransferase: fmt (LZ578_07965).
* L-Phenylalanine => L-Phenylalanyl-tRNA(Phe). ATP + L-Phenylalanine + tRNA(Phe) <=> AMP + Diphosphate + L-Phenylalanyl-tRNA(Phe) (R03660, EC 6.1.1.20). Catalysed by phenylalanyl-tRNA synthetase alpha chain: pheS (LZ578_06250).
* L-Proline => L-Prolyl-tRNA(Pro). ATP + L-Proline + tRNA(Pro) <=> AMP + Diphosphate + L-Prolyl-tRNA(Pro) (R03661, EC 6.1.1.15). Catalysed by prolyl-tRNA synthetase: proS (LZ578_11380).
* L-Serine => L-Seryl-tRNA(Ser). ATP + L-Serine + tRNA(Ser) <=> AMP + Diphosphate + L-Seryl-tRNA(Ser) (R03662, EC 6.1.1.11). Catalysed by seryl-tRNA synthetase: serS (LZ578_01415).
* L-Tryptophan => L-Tryptophanyl-tRNA(Trp). ATP + L-Tryptophan + tRNA(Trp) <=> AMP + Diphosphate + L-Tryptophanyl-tRNA(Trp) (R03664, EC 6.1.1.2). Catalysed by tryptophanyl-tRNA synthetase: trpS (LZ578_09195).
* L-Valine => L-Valyl-tRNA(Val). ATP + L-Valine + tRNA(Val) <=> AMP + Diphosphate + L-Valyl-tRNA(Val) (R03665, EC 6.1.1.9). Catalysed by valyl-tRNA synthetase: LZ578_08845.
* L-Aspartate => L-Aspartyl-tRNA(Asp). tRNA(Asp) + L-Aspartate + ATP <=> L-Aspartyl-tRNA(Asp) + Diphosphate + AMP (R05577, EC 6.1.1.12). Catalysed by aspartyl-tRNA synthetase: aspS (LZ578_06680).
* L-Glutamate => L-Glutamyl-tRNA(Glu). tRNA(Glu) + L-Glutamate + ATP <=> L-Glutamyl-tRNA(Glu) + Diphosphate + AMP (R05578, EC 6.1.1.24). Catalysed by nondiscriminating glutamyl-tRNA synthetase: gltX.
* L-Serine => L-Seryl-tRNA(Sec). ATP + L-Serine + tRNA(Sec) <=> AMP + Diphosphate + L-Seryl-tRNA(Sec) (R08218, EC 6.1.1.11). Catalysed by seryl-tRNA synthetase: serS.

Other genes on the map
* LZ578_00995: tRNA-Met [K14230]
* LZ578_00985: tRNA-Ser [K14233]
* LZ578_02830: tRNA-Val [K14237]
